AGORA2 Streptococcus sanguinis SK49: Tryptophan metabolism
Organism: Streptococcus sanguinis SK49
14 reactions and 19 genes.

- 5-hydroxy-L-tryptophan + proton → Carbon dioxide + Serotonin in the cytosol. 5-Hydroxy-L-Tryptophan Decarboxy-Lyase (EC 4.1.1.28), encoded by HMPREF9380_RS03345 or WP_004192792.1. MetaNetX MNXR95078.
- 5-hydroxykynurenine + proton → 5-Hydroxykynurenamine + Carbon dioxide in the cytosol. 5-Hydroxykynurenamine Decarboxy-Lyase (EC 4.1.1.28), encoded by WP_004192792.1 or HMPREF9380_RS03345. MetaNetX MNXR279.
- 2 Acetyl-CoA ⇌ Acetoacetyl-CoA + Coenzyme A in the cytosol. Acetyl Coenzyme A C-Acetyltransferase (EC 2.3.1.9), no gene assigned. Rhea 21039; KEGG R00238; MetaNetX MNXR95194.
- chorismate + L-glutamine → anthranilate + L-glutamate + proton + Pyruvate in the cytosol. anthranilate synthase (EC 4.1.3.27), encoded by 888808.3.672_1.peg or 888808.3.673_2.peg. MetaNetX MNXR32743.
- anthranilate + 5-Phospho-alpha-D-ribose 1-diphosphate → Diphosphate + N-(5-Phospho-D-ribosyl)anthranilate in the cytosol. anthranilate phosphoribosyltransferase (EC 2.4.2.18), encoded by 888808.3.674_5.peg. MetaNetX MNXR68365.
- N-(5-Phospho-D-ribosyl)anthranilate ⇌ 1-(2-Carboxyphenylamino)-1-deoxy-D-ribulose 5-phosphate in the cytosol. phosphoribosylanthranilate isomerase (EC 5.3.1.24), encoded by 888808.3.1257_8.peg or 888808.3.676_6.peg. MetaNetX MNXR4422.
- 1-(2-Carboxyphenylamino)-1-deoxy-D-ribulose 5-phosphate + proton → C-(3-Indolyl)-glycerol 3-phosphate + Carbon dioxide + Water in the cytosol. indole-3-glycerol-phosphate synthase (EC 4.1.1.48), encoded by 888808.3.675_9.peg. MetaNetX MNXR3091.
- C-(3-Indolyl)-glycerol 3-phosphate + L-serine → Glyceraldehyde 3-phosphate + Water + L-tryptophan in the cytosol. tryptophan synthase (indoleglycerol phosphate) (EC 4.2.1.20), encoded by 888808.3.671_11.peg or 888808.3.677_11.peg or 888808.3.678_10.peg. MetaNetX MNXR7565.
- C-(3-Indolyl)-glycerol 3-phosphate ⇌ Glyceraldehyde 3-phosphate + Indole in the cytosol. (1S,2R)-1-C-(indol-3-yl)glycerol 3-phosphate (EC 4.2.1.20), encoded by ((HMPREF9380_RS07505 or HMPREF9380_RS07535) and HMPREF9380_RS07500) or HMPREF9380_RS08655. MetaNetX MNXR9546.
- Indole + L-serine → Water + L-tryptophan in the cytosol. tryptophan synthase (indole) (EC 4.2.1.122, 4.2.1.20), encoded by (HMPREF9380_RS07500 and (HMPREF9380_RS07505 or HMPREF9380_RS07535)) or HMPREF9380_RS08655.
- proton + L-tryptophan → Carbon dioxide + Tryptamine in the cytosol. L-Tryptophan Decarboxy-Lyase (EC 4.1.1.28), encoded by HMPREF9380_RS03345 or WP_004192792.1. Rhea 30342; KEGG R00685; MetaNetX MNXR101250.
- chorismate + Ammonium → anthranilate + Water + proton + Pyruvate in the cytosol. anthranilate synthase 2 (EC 4.1.3.27), encoded by HMPREF9380_RS07530 and HMPREF9380_RS07525. MetaNetX MNXR81688.
- 5-(beta-Formylethyl)-4,6-dihydroxypicolinate + Water + Nicotinamide adenine dinucleotide phosphate ⇌ 5-(beta-Carboxyethyl)-4,6-dihydroxypicolinate + 2 proton + Nicotinamide adenine dinucleotide phosphate - reduced in the cytosol. 5-(2-Formylethyl)-4,6-dihydroxypicolinate: NADP+ Oxidoreductase, encoded by WP_002933717.1 or HMPREF9380_RS04755.
- 5-(beta-Formylethyl)-4,6-dihydroxypicolinate + Water + Nicotinamide adenine dinucleotide ⇌ 5-(beta-Carboxyethyl)-4,6-dihydroxypicolinate + 2 proton + Nicotinamide adenine dinucleotide - reduced in the cytosol. 5-(2-Formylethyl)-4,6-dihydroxypicolinate: NAD+ Oxidoreductase, encoded by WP_002933717.1 or HMPREF9380_RS04755.